One subsystem of 12918_2018_542_MOESM2_ESM (PNNL-CompBio/Yarrowia-Modeling), a genome-scale metabolic model of Yarrowia lipolytica CLIB122: 113 reactions and 57 genes.

1. 5 Aminolevulinate transport in via proton symport
   5 Amino 4 oxopentanoate [extracellular] + H [extracellular] => H [cytoplasm] + 5 Amino 4 oxopentanoate [cytoplasm]
   Genes: YALI0A19558g

2. 8 Amino 7 oxononanoate reversible transport via proton symport
   H [extracellular] + 8 Amino 7 oxononanoate [extracellular] <=> H [cytoplasm] + 8 Amino 7 oxononanoate [cytoplasm]

3. L arabinitol transport via passive diffusion
   L_Arabinitol [extracellular] <=> L_Arabinitol [cytoplasm]

4. 4 aminobutyrate transport in via proton symport
   H [extracellular] + 4_Aminobutanoate [extracellular] => H [cytoplasm] + 4_Aminobutanoate [cytoplasm]
   Genes: (YALI0D15422g) or (YALI0A19558g)

5. acetate reversible transport via proton symport
   H [extracellular] + Acetate [extracellular] <=> H [cytoplasm] + Acetate [cytoplasm]
   Genes: YALI0E04312g

6. adenine transport in via proton symport
   H [extracellular] + Adenine [extracellular] => H [cytoplasm] + Adenine [cytoplasm]
   Genes: (YALI0F30569g) or (YALI0D07392g)

7. adenosine transport in via proton symport
   H [extracellular] + Adenosine [extracellular] => H [cytoplasm] + Adenosine [cytoplasm]

8. 2 oxoglutarate reversible transport via symport
   H [extracellular] + 2_Oxoglutarate [extracellular] => H [cytoplasm] + 2_Oxoglutarate [cytoplasm]

9. L alanine reversible transport via proton symport
   H [extracellular] + L_Alanine [extracellular] <=> H [cytoplasm] + L_Alanine [cytoplasm]
   Genes: (YALI0B16522g) or (YALI0C00451g) or (YALI0D15422g)

10. allantoin irreversible uniport
   Allantoin [extracellular] => Allantoin [cytoplasm]
   Genes: YALI0D05621g

11. allantoate irreversible uniport
   Allantoate [extracellular] => Allantoate [cytoplasm]
   Genes: YALI0D13970g

12. S adenosyl L methionine transport in via proton symport
   H [extracellular] + S Adenosyl L methionine [extracellular] => H [cytoplasm] + S Adenosyl L methionine [cytoplasm]
   Genes: YALI0B16522g

13. D arabinose reversible transport
   D_Arabinose [extracellular] <=> D_Arabinose [cytoplasm]

14. L arabinoase extracellular transport
   L_Arabinose [extracellular] <=> L_Arabinose [cytoplasm]

15. L arganine reversible transport via proton symport
   H [extracellular] + L_Arginine [extracellular] <=> H [cytoplasm] + L_Arginine [cytoplasm]
   Genes: (YALI0B16522g) or (YALI0B19338g) or (YALI0B19338g)

16. L asparagine reversible transport via proton symport
   H [extracellular] + L_Asparagine [extracellular] <=> H [cytoplasm] + L_Asparagine [cytoplasm]
   Genes: (YALI0B16522g) or (YALI0C00451g)

17. L aspartate reversible transport via proton symport
   H [extracellular] + L_Aspartate [extracellular] <=> H [cytoplasm] + L_Aspartate [cytoplasm]
   Genes: (YALI0B16522g) or (YALI0C00451g)

18. Biotin uptake
   H [extracellular] + Biotin [extracellular] => H [cytoplasm] + Biotin [cytoplasm]
   Genes: (YALI0F13607g) or (YALI0A18183g)

19. choline transport via proton symport
   H [extracellular] + Choline [extracellular] => H [cytoplasm] + Choline [cytoplasm]
   Genes: YALI0A18183g

20. citrate reversible transport via symport
   H [extracellular] + Citrate [extracellular] <=> H [cytoplasm] + Citrate [cytoplasm]

21. L carnitine reversible transport
   L_Carnitine [extracellular] <=> L_Carnitine [cytoplasm]
   Genes: YALI0C07678g

22. cytosine transport in via proton symport
   H [extracellular] + Cytosine [extracellular] => H [cytoplasm] + Cytosine [cytoplasm]
   Genes: (YALI0F30569g) or (YALI0D07392g)

23. L cysteine reversible transport via proton symport
   H [extracellular] + L_Cysteine [extracellular] <=> H [cytoplasm] + L_Cysteine [cytoplasm]
   Genes: YALI0B16522g

24. cytidine transport in via proton symport
   H [extracellular] + Cytidine [extracellular] => H [cytoplasm] + Cytidine [cytoplasm]

25. deoxyadenosine transport in via proton symport
   H [extracellular] + Deoxyadenosine [extracellular] => H [cytoplasm] + Deoxyadenosine [cytoplasm]

26. 7 8 Diaminononanoate reversible transport via proton symport
   H [extracellular] + 7 8 Diaminononanoate [extracellular] <=> H [cytoplasm] + 7 8 Diaminononanoate [cytoplasm]

27. deoxycytidine transport in via proton symport
   H [extracellular] + Deoxycytidine [extracellular] => H [cytoplasm] + Deoxycytidine [cytoplasm]

28. deoxyguanosine transport in via proton symport
   H [extracellular] + Deoxyguanosine [extracellular] => H [cytoplasm] + Deoxyguanosine [cytoplasm]

29. deoxyinosine transport in via proton symport
   H [extracellular] + Deoxyinosine [extracellular] => H [cytoplasm] + Deoxyinosine [cytoplasm]

30. dTTP reversible uniport
   dTTP [extracellular] <=> dTTP [cytoplasm]

31. deoxyuridine transport in via proton symport
   H [extracellular] + Deoxyuridine [extracellular] => H [cytoplasm] + Deoxyuridine [cytoplasm]

32. ergosterol reversible transport
   Ergosterol [extracellular] <=> Ergosterol [cytoplasm]
   Genes: YALI0F17996g

33. ethanol reversible transport
   Ethanol [extracellular] => Ethanol [cytoplasm]

34. formate transport via diffusion
   Formate [extracellular] <=> Formate [cytoplasm]

35. D fructose transport in via proton symport
   H [extracellular] + D_Fructose [extracellular] => H [cytoplasm] + D_Fructose [cytoplasm]
   Genes: (YALI0D00132g or YALI0D01111g or YALI0D18876g or YALI0B01342g or YALI0E23287g or YALI0B00396g or YALI0A01958g or YALI0A08998g

36. fumarate reversible transport via symport
   H [extracellular] + Fumarate [extracellular] <=> H [cytoplasm] + Fumarate [cytoplasm]

37. D galactose transport in via proton symport
   H [extracellular] + D_Galactose [extracellular] => H [cytoplasm] + D_Galactose [cytoplasm]
   Genes: YALI0D00132g or YALI0D01111g or YALI0D18876g or YALI0B01342g or YALI0E23287g or YALI0B00396g or YALI0A01958g or YALI0A08998g

38. D glucosamine 6 phosphate reversible uniport
   D Glucosamine 6 phosphate [extracellular] <=> D Glucosamine 6 phosphate [cytoplasm]

39. Glycoaldehydye reversible transport
   Glycolaldehyde [extracellular] <=> Glycolaldehyde [cytoplasm]

40. L glutamine reversible transport via proton symport
   H [extracellular] + L_Glutamine [extracellular] <=> H [cytoplasm] + L_Glutamine [cytoplasm]
   Genes: (YALI0B16522g) or (YALI0C00451g)

41. L glutamate transport via proton symport reversible
   H [extracellular] + L_Glutamate [extracellular] <=> H [cytoplasm] + L_Glutamate [cytoplasm]
   Genes: (YALI0E20713g) or (YALI0C21626g) or (YALI0B16522g) or (YALI0C00451g)

42. glycerol transport via channel
   Glycerol [cytoplasm] <=> Glycerol [extracellular]
   Genes: YALI0F00462g

43. glycine reversible transport via proton symport
   H [extracellular] + Glycine [extracellular] <=> H [cytoplasm] + Glycine [cytoplasm]
   Genes: (YALI0B16522g) or (YALI0C00451g) or (YALI0D15422g)

44. guanosine transport in via proton symport
   H [extracellular] + Guanosine [extracellular] => H [cytoplasm] + Guanosine [cytoplasm]

45. oxidized glutathione irreversible uniport
   Oxidized_glutathione [extracellular] => Oxidized_glutathione [cytoplasm]

46. guanine reversible transport via proton symport
   H [extracellular] + Guanine [extracellular] <=> H [cytoplasm] + Guanine [cytoplasm]
   Genes: (YALI0F30569g) or (YALI0F30569g) or (YALI0D07392g)

47. Hexadecanoate n C160 transport in via uniport
   Hexadecanoate n C160 [extracellular] => Hexadecanoate n C160 [cytoplasm]

48. hexadecenoate n C161 transport in via uniport
   Hexadecenoate n C161 [extracellular] => Hexadecenoate n C161 [cytoplasm]

49. L histidine reversible transport via proton symport
   H [extracellular] + L_Histidine [extracellular] <=> H [cytoplasm] + L_Histidine [cytoplasm]
   Genes: YALI0B16522g

50. hypoxanthine reversible transport via proton symport
   H [extracellular] + Hypoxanthine [extracellular] <=> H [cytoplasm] + Hypoxanthine [cytoplasm]

51. L isoleucine reversible transport via proton symport
   H [extracellular] + L_Isoleucine [extracellular] <=> H [cytoplasm] + L_Isoleucine [cytoplasm]
   Genes: YALI0B16522g

52. inosine transport in via proton symport
   H [extracellular] + Inosine [extracellular] => H [cytoplasm] + Inosine [cytoplasm]

53. potassium reversible transport via proton symport
   H [extracellular] + potassium [extracellular] <=> H [cytoplasm] + potassium [cytoplasm]

54. L leucine reversible transport via proton symport
   H [extracellular] + L_Leucine [extracellular] <=> H [cytoplasm] + L_Leucine [cytoplasm]
   Genes: (YALI0B16522g) or (YALI0C00451g) or (YALI0D15422g)

55. L lysine reversible transport via proton symport
   H [extracellular] + L_Lysine [extracellular] <=> H [cytoplasm] + L_Lysine [cytoplasm]
   Genes: (YALI0B19338g) or (YALI0B16522g)

56. L lactate reversible transport via proton symport
   H [extracellular] + L_Lactate [extracellular] <=> H [cytoplasm] + L_Lactate [cytoplasm]
   Genes: YALI0D24607g

57. maltose transport in via proton symport
   H [extracellular] + Maltose [extracellular] => H [cytoplasm] + Maltose [cytoplasm]
   Genes: YALI0A14212g

58. D mannose transport in via proton symport
   H [extracellular] + D_Mannose [extracellular] => H [cytoplasm] + D_Mannose [cytoplasm]
   Genes: YALI0D00132g or YALI0D01111g or YALI0D18876g or YALI0B01342g or YALI0E23287g or YALI0B00396g or YALI0A01958g or YALI0A08998g

59. melibiose transport in via symport
   H [extracellular] + Melibiose [extracellular] => H [cytoplasm] + Melibiose [cytoplasm]

60. L methionine reversible transport via proton symport
   H [extracellular] + L_Methionine [extracellular] <=> H [cytoplasm] + L_Methionine [cytoplasm]
   Genes: (YALI0B16522g) or (YALI0F25795g)

61. S methylmethionine permease
   H [extracellular] + S Methyl L methionine [extracellular] => H [cytoplasm] + S Methyl L methionine [cytoplasm]
   Genes: YALI0B16522g

62. sodium proton antiporter HNA is 11
   H [extracellular] + Sodium [cytoplasm] <=> H [cytoplasm] + Sodium [extracellular]
   Genes: YALI0C00759g

63. nmntp
   H [extracellular] + NMN [extracellular] => H [cytoplasm] + NMN [cytoplasm]

64. Octadecanoate n C180 transport in via uniport
   octadecanoate n C180 [extracellular] => octadecanoate n C180 [cytoplasm]

65. Octadecenoate n C181 transport in via uniport
   octadecenoate n C181 [extracellular] => octadecenoate n C181 [cytoplasm]

66. Octadecynoate n C182 transport in via uniport
   octadecadienoate n C182 [extracellular] => octadecadienoate n C182 [cytoplasm]

67. orntithine reversible transport in via proton symport
   H [extracellular] + Ornithine [extracellular] <=> H [cytoplasm] + Ornithine [cytoplasm]
   Genes: (YALI0B16522g) or (YALI0B19338g)

68. PAP reversible uniport
   Adenosine 3 5 bisphosphate [extracellular] <=> Adenosine 3 5 bisphosphate [cytoplasm]

69. ATPase cytosolic, EC 3.6.1.15, 3.6.1.3, 3.6.1.5
   H2O [cytoplasm] + ATP [cytoplasm] => Phosphate [cytoplasm] + ADP [cytoplasm] + H [extracellular]
   Genes: YALI0B22066g

70. CO2 transporter via diffusion
   CO2 [extracellular] <=> CO2 [cytoplasm]

71. glucose transport uniport
   D_Glucose [extracellular] => D_Glucose [cytoplasm]
   Genes: YALI0D00132g or YALI0D01111g or YALI0D18876g or YALI0B01342g or YALI0E23287g or YALI0B00396g or YALI0A01958g or YALI0A08998g

72. H2O transport via diffusion
   H2O [extracellular] <=> H2O [cytoplasm]

73. inositol transport in via proton symport
   H [extracellular] + myo_Inositol [extracellular] => H [cytoplasm] + myo [cytoplasm]
   Genes: YALI0F23903g

74. ammonia reversible transport
   Ammonium [extracellular] <=> Ammonium [cytoplasm]
   Genes: YALI0E27203g or YALI0F12925g or YALI0C23298g or YALI0C23617g or YALI0A19228g or YALI0F16896g or YALI0A02244g or YALI0B13794g

75. o2 transport diffusion
   O2 [extracellular] <=> O2 [cytoplasm]

76. L phenylalanine reversible transport via proton symport
   H [extracellular] + L_Phenylalanine [extracellular] <=> H [cytoplasm] + L_Phenylalanine [cytoplasm]
   Genes: YALI0B16522g

77. phosphate reversible transport via symport
   H [extracellular] + Phosphate [extracellular] <=> H [cytoplasm] + Phosphate [cytoplasm]
   Genes: (YALI0A15125g) or (YALI0E31064g) or (YALI0E23859g) or (YALI0E31064g) or (YALI0E31064g) or (YALI0D08382g)

78. sulfate irreversible uniport
   Sulfate [extracellular] => Sulfate [cytoplasm]
   Genes: (YALI0B17930g) or (YALI0F23023g)

79. Pantothenate reversible transport via proton symport
   H [extracellular] + R Pantothenate [extracellular] <=> H [cytoplasm] + R Pantothenate [cytoplasm]
   Genes: YALI0F06842g

80. L proline reversible transport via proton symport
   H [extracellular] + L_Proline [extracellular] <=> H [cytoplasm] + L_Proline [cytoplasm]
   Genes: (YALI0B16522g) or (YALI0D15422g)

81. putrescine transport in via proton symport
   H [extracellular] + Putrescine [extracellular] => H [cytoplasm] + Putrescine [cytoplasm]

82. pyruvate transport in via proton symport
   H [extracellular] + Pyruvate [extracellular] => H [cytoplasm] + Pyruvate [cytoplasm]
   Genes: YALI0D24607g

83. riboflavin transport in via proton symport
   H [extracellular] + Riboflavin [extracellular] => H [cytoplasm] + Riboflavin [cytoplasm]

84. ribose transport in via proton symporter
   H [extracellular] + D_Ribose [extracellular] => H [cytoplasm] + D_Ribose [cytoplasm]

85. D sorbitol transport via passive diffusion
   D_Sorbitol [extracellular] <=> D_Sorbitol [cytoplasm]

86. L sorbitol transport via passive diffusion
   L_Sorbitol [extracellular] <=> L_Sorbitol [cytoplasm]

87. L serine reversible transport via proton symport
   H [extracellular] + L_Serine [extracellular] <=> H [cytoplasm] + L_Serine [cytoplasm]
   Genes: (YALI0E20713g) or (YALI0B16522g) or (YALI0C00451g)

88. spermidine transport in via proton symport
   H [extracellular] + Spermidine [extracellular] => H [cytoplasm] + Spermidine [cytoplasm]

89. spermine irreversible uniport
   Spermine [extracellular] => Spermine [cytoplasm]
   Genes: YALI0A07447g or YALI0F03751g or YALI0C04477g or YALI0F07062g or YALI0E10483g or YALI0B17776g or YALI0D20834g or YALI0D17974g

90. L sorbose reversible transport
   L_Sorbose [extracellular] <=> L_Sorbose [cytoplasm]

91. succinate transport via proton symport
   H [extracellular] + Succinate [extracellular] <=> H [cytoplasm] + Succinate [cytoplasm]

92. thymidine transport in via proton symport
   H [extracellular] + Thymidine [extracellular] => H [cytoplasm] + Thymidine [cytoplasm]

93. Thiamine transport in via proton symport
   H [extracellular] + Thiamin [extracellular] => H [cytoplasm] + Thiamin [cytoplasm]
   Genes: (YALI0D05621g) or (YALI0D05621g)

94. L threonine reversible transport via proton symport
   H [extracellular] + L_Threonine [extracellular] <=> H [cytoplasm] + L_Threonine [cytoplasm]
   Genes: YALI0B16522g

95. thymine reversible transport via proton antiport
   H [extracellular] + Thymine [cytoplasm] <=> H [cytoplasm] + Thymine [extracellular]

96. trehalose transport in via proton symporter
   H [extracellular] + Trehalose [extracellular] => H [cytoplasm] + Trehalose [cytoplasm]

97. L tryptophan reversible transport via proton symport
   H [extracellular] + L_Tryptophan [extracellular] <=> H [cytoplasm] + L_Tryptophan [cytoplasm]
   Genes: YALI0B16522g

98. Tetradecanoate n C140 transport in via uniport
   tetradecanoate n C140 [extracellular] => tetradecanoate n C140 [cytoplasm]

99. L tyrosine reversible transport via proton symport
   H [extracellular] + L_Tyrosine [extracellular] <=> H [cytoplasm] + L_Tyrosine [cytoplasm]
   Genes: YALI0B16522g

100. uracil transport in via proton symport
   H [extracellular] + Uracil [extracellular] => H [cytoplasm] + Uracil [cytoplasm]
   Genes: YALI0D05621g

101. urea reversible transport via proton symport 2 H
   2 H [extracellular] + Urea [extracellular] <=> 2 H [cytoplasm] + Urea [cytoplasm]
   Genes: YALI0B04202g

102. uridine transport in via proton symport
   H [extracellular] + Uridine [extracellular] => H [cytoplasm] + Uridine [cytoplasm]
   Genes: YALI0D05621g

103. L valine reversible transport via proton symport
   H [extracellular] + L_Valine [extracellular] <=> H [cytoplasm] + L_Valine [cytoplasm]
   Genes: YALI0B16522g

104. xanthine reversible transport
   Xanthine [extracellular] <=> Xanthine [cytoplasm]

105. xanthosine transport in via proton symport
   H [extracellular] + Xanthosine [extracellular] => H [cytoplasm] + Xanthosine [cytoplasm]

106. Xylitol transport via passive diffusion
   Xylitol [extracellular] <=> Xylitol [cytoplasm]

107. D xylose reversible transport
   D_Xylose [extracellular] <=> D_Xylose [cytoplasm]

108. zymosterol reversible transport
   zymosterol [extracellular] <=> zymosterol [cytoplasm]
   Genes: YALI0F17996g

109. Hexanoate n C60 transport in via uniport YL
   Hexadecanoate n C160 [extracellular] => Hexadecanoate n C160 [cytoplasm]
   Genes: YALI0C20265g or YALIB02544g

110. butanoate n C40 transport in via uniport YL
   butanoate [extracellular] => butanoate [cytoplasm]

111. decanoate transport in via uniport
   Decanoate n C100 [extracellular] => Decanoate n C100 [cytoplasm]
   Genes: YALI0C20265g or YALIB02544g

112. alpha ketoglutaratemalate transporter
   2_Oxoglutarate [extracellular] + L_Malate [cytoplasm] => 2_Oxoglutarate [cytoplasm] + L_Malate [extracellular]

113. L malate reversible transport via proton symport
   H [extracellular] + L_Malate [extracellular] => H [cytoplasm] + L_Malate [cytoplasm]

Genes: YALI0A19558g, YALI0D15422g, YALI0E04312g, YALI0F30569g, YALI0D07392g, YALI0B16522g, YALI0C00451g, YALI0D05621g, YALI0D13970g, YALI0B19338g, YALI0F13607g, YALI0A18183g, YALI0C07678g, YALI0F17996g, YALI0D00132g, YALI0D01111g, YALI0D18876g, YALI0B01342g, YALI0E23287g, YALI0B00396g, YALI0A01958g, YALI0A08998g, YALI0E20713g, YALI0C21626g, YALI0F00462g, YALI0D24607g, YALI0A14212g, YALI0F25795g, YALI0C00759g, YALI0B22066g, YALI0F23903g, YALI0E27203g, YALI0F12925g, YALI0C23298g, YALI0C23617g, YALI0A19228g, YALI0F16896g, YALI0A02244g, YALI0B13794g, YALI0A15125g, YALI0E31064g, YALI0E23859g, YALI0D08382g, YALI0B17930g, YALI0F23023g, YALI0F06842g, YALI0A07447g, YALI0F03751g, YALI0C04477g, YALI0F07062g, YALI0E10483g, YALI0B17776g, YALI0D20834g, YALI0D17974g, YALI0B04202g, YALI0C20265g, YALIB02544g

Subsystem: Transport Extracellular